One subsystem of iJO1366 (dn8-bit/Muacc), a genome-scale metabolic model of Escherichia coli str. K-12 substr. MG1655: 19 reactions and 20 genes.

1. succinyl-diaminopimelate desuccinylase, EC 3.5.1.18
   H2O + N-Succinyl-LL-2,6-diaminoheptanedioate => LL-2,6-Diaminoheptanedioate + Succinate  (cytoplasm)
   Genes: dapE

2. diaminopimelate epimerase, EC 5.1.1.7
   LL-2,6-Diaminoheptanedioate <=> meso-2,6-Diaminoheptanedioate  (cytoplasm)
   Genes: dapF

3. diaminopimelate decarboxylase, EC 4.1.1.20
   H+ + meso-2,6-Diaminoheptanedioate => L-Lysine + CO2  (cytoplasm)
   Genes: lysA

4. lysine decarboxylase, EC 4.1.1.18
   L-Lysine + H+ => 1,5-Diaminopentane + CO2  (cytoplasm)
   Genes: ldcC or cadA

5. L-allo-threonine dehydrogenase, EC 1.1.1.381
   Nicotinamide adenine dinucleotide phosphate + L-Allo-threonine <=> H+ + Nicotinamide adenine dinucleotide phosphate - reduced + L-2-Amino-3-oxobutanoate  (cytoplasm)
   Genes: ydfG

6. L-2-amino-3-oxobutanoate decarboxylation (spontaneous), EC 1.1.1.381
   H+ + L-2-Amino-3-oxobutanoate => Aminoacetone + CO2  (cytoplasm)
   Genes: none (spontaneous)

7. aminopropanol dehydrogenase reversible, EC 1.1.1.75
   Aminoacetone + H+ + Nicotinamide adenine dinucleotide - reduced <=> Nicotinamide adenine dinucleotide + 1-Aminopropan-2-ol  (cytoplasm)
   Genes: gldA

8. succinyldiaminopimelate transaminase, EC 2.6.1.17
   2-Oxoglutarate + N-Succinyl-LL-2,6-diaminoheptanedioate <=> N-Succinyl-2-L-amino-6-oxoheptanedioate + L-Glutamate  (cytoplasm)
   Genes: argD

9. phospho-L-threonine phosphatase (periplasmic), EC 3.1.3
   H2O + L-Threonine O-3-phosphate => L-Threonine + Phosphate  (periplasm)
   Genes: aphA

10. L-allo-Threonine Aldolase, EC 4.1.2.5
   L-Allo-threonine => Acetaldehyde + Glycine  (cytoplasm)
   Genes: glyA or ltaE

11. homoserine dehydrogenase (NADPH), EC 1.1.1.3
   L-Homoserine + Nicotinamide adenine dinucleotide phosphate <=> L-Aspartate 4-semialdehyde + H+ + Nicotinamide adenine dinucleotide phosphate - reduced  (cytoplasm)
   Genes: metL or thrA

12. aspartate-semialdehyde dehydrogenase, EC 1.2.1.11
   L-Aspartate 4-semialdehyde + Nicotinamide adenine dinucleotide phosphate + Phosphate <=> 4-Phospho-L-aspartate + H+ + Nicotinamide adenine dinucleotide phosphate - reduced  (cytoplasm)
   Genes: asd

13. aspartate kinase, EC 2.7.2.4
   ATP + L-Aspartate <=> 4-Phospho-L-aspartate + ADP  (cytoplasm)
   Genes: (thrA or metL) or lysC

14. dihydrodipicolinate synthase, EC 4.2.1.52
   L-Aspartate 4-semialdehyde + Pyruvate => H+ + 2,3-Dihydrodipicolinate + 2 H2O  (cytoplasm)
   Genes: dapA

15. dihydrodipicolinate reductase (NADPH), EC 1.3.1.26
   H+ + 2,3-Dihydrodipicolinate + Nicotinamide adenine dinucleotide phosphate - reduced => Nicotinamide adenine dinucleotide phosphate + 2,3,4,5-Tetrahydrodipicolinate  (cytoplasm)
   Genes: dapB

16. tetrahydrodipicolinate succinylase, EC 2.3.1.117
   2,3,4,5-Tetrahydrodipicolinate + H2O + Succinyl-CoA => N-Succinyl-2-L-amino-6-oxoheptanedioate + Coenzyme A  (cytoplasm)
   Genes: dapD

17. homoserine kinase, EC 2.7.1.39
   L-Homoserine + ATP => H+ + O-Phospho-L-homoserine + ADP  (cytoplasm)
   Genes: thrB

18. threonine synthase, EC 4.2.3.1
   H2O + O-Phospho-L-homoserine => L-Threonine + Phosphate  (cytoplasm)
   Genes: thrC

19. Threonine aldolase, EC 4.1.2.5
   L-Threonine => Acetaldehyde + Glycine  (cytoplasm)
   Genes: glyA or ltaE

Subsystem: Threonine and Lysine Metabolism